# Cardiolipin Biosynthesis CL(14:0/18:0/18:1(9Z)/22:0) (SMP0096711, PW097734)

Organism: Drosophila melanogaster
Category: Metabolic

## Description
Cardiolipin (CL) is an important component of the inner mitochondrial membrane where it constitutes about 20% of the total lipid composition. It is essential for the optimal function of numerous enzymes that are involved in mitochondrial energy metabolism (Wikipedia). Cardiolipin biosynthesis occurs mainly in the mitochondria, but there also exists an alternative synthesis route for CDP-diacylglycerol that takes place in the endoplasmic reticulum. This second route may supplement this pathway. All membrane-localized enzymes are coloured dark green in the image. First, dihydroxyacetone phosphate (or glycerone phosphate) from glycolysis is used by the cytosolic enzyme glycerol-3-phosphate dehydrogenase [NAD(+)] to synthesize sn-glycerol 3-phosphate. Second, the mitochondrial outer membrane enzyme glycerol-3-phosphate acyltransferase esterifies an acyl-group to the sn-1 position of sn-glycerol 3-phosphate to form 1-acyl-sn-glycerol 3-phosphate (lysophosphatidic acid or LPA). Third, the enzyme 1-acyl-sn-glycerol-3-phosphate acyltransferase converts LPA into phosphatidic acid (PA or 1,2-diacyl-sn-glycerol 3-phosphate) by esterifying an acyl-group to the sn-2 position of the glycerol backbone. PA is then transferred to the inner mitochondrial membrane to continue cardiolipin synthesis. Fourth, magnesium-dependent phosphatidate cytidylyltransferase catalyzes the conversion of PA into CDP-diacylglycerol. Fifth, CDP-diacylglycerol--glycerol-3-phosphate 3-phosphatidyltransferase synthesizes phosphatidylglycerophosphate (PGP). Sixth, phosphatidylglycerophosphatase and protein-tyrosine phosphatase dephosphorylates PGP to form phosphatidylglycerol (PG). Last, cardiolipin synthase catalyzes the synthesis of cardiolipin by transferring a phosphatidyl group from a second CDP-diacylglycerol to PG. It requires a divalent metal cation cofactor.

## Steps
1. NADH + Dihydroxyacetone phosphate + Hydrogen Ion => NAD + Glycerol 3-phosphate; enzyme: Glycerol-3-phosphate dehydrogenase [NAD(+)], cytoplasmic (Gpdh)
2. Tetradecanoyl-CoA + Glycerol 3-phosphate => Coenzyme A + LPA(14:0/0:0); enzyme: BcDNA.GH07066 (mino)
3. Stearoyl-CoA + LPA(14:0/0:0) => Coenzyme A + PA(14:0/18:0); enzyme: 1-acyl-sn-glycerol-3-phosphate acyltransferase (Agpat1)
4. Transport: PA(14:0/18:0) [Mitochondrial Outer Membrane] => PA(14:0/18:0) [Mitochondrial Inner Membrane]
5. Cytidine triphosphate + PA(14:0/18:0) => CDP-DG(14:0/18:0) + Pyrophosphate; enzyme: Phosphatidate cytidylyltransferase (CdsA-RA); EC 2.7.7.41
6. CDP-DG(14:0/18:0) + Glycerol 3-phosphate => Cytidine monophosphate + PGP(14:0/18:0); enzyme: CDP-diacylglycerol--glycerol-3-phosphate 3-phosphatidyltransferase (PL D); EC 2.7.8.5
7. Water + PGP(14:0/18:0) => PG(14:0/18:0) + Phosphate; enzyme: Phosphatidylglycerophosphatase and protein-tyrosine phosphatase 1 (PTPMT1)
8. CDP-DG(18:1(9Z)/22:0) + PG(14:0/18:0) => Cytidine monophosphate + CL(14:0/18:0/18:1(9Z)/22:0); enzyme: Probable cardiolipin synthase (CMP-forming) (CLS)

## Linked pathways
Glycolysis via Dihydroxyacetone phosphate

## Proteins
Phosphatidate cytidylyltransferase (CdsA-RA, B6IDT4); BcDNA.GH07066 (mino, Q9Y137); 1-acyl-sn-glycerol-3-phosphate acyltransferase (Agpat1, Q9VYJ4); Glycerol-3-phosphate dehydrogenase [NAD(+)], cytoplasmic (Gpdh, Q9VML0); CDP-diacylglycerol--glycerol-3-phosphate 3-phosphatidyltransferase (PL D, Q9VE36); Phosphatidylglycerophosphatase and protein-tyrosine phosphatase 1 (PTPMT1, Q9VCI6); Probable cardiolipin synthase (CMP-forming) (CLS, Q9VBN4)

## Metabolites
CDP-DG(14:0/18:0); CDP-DG(18:1(9Z)/22:0); CL(14:0/18:0/18:1(9Z)/22:0); Coenzyme A; Cytidine monophosphate; Cytidine triphosphate; Dihydroxyacetone phosphate; Glycerol 3-phosphate; Hydrogen Ion; LPA(14:0/0:0); NAD; NADH; PA(14:0/18:0); PG(14:0/18:0); PGP(14:0/18:0); Phosphate; Pyrophosphate; Stearoyl-CoA; Tetradecanoyl-CoA; Water